One subsystem of KBase model GCF_000191045.1, a genome-scale metabolic model of Desulfurobacterium thermolithotrophum DSM 11699: 44 reactions and 30 genes.
The model file names no subsystems; reactions are grouped by the subsystem or pathway that their identifiers have in BiGG, VMH, KEGG or MetaCyc, so a group may be only a fragment of its pathway.

1. inosine:phosphate alpha-D-ribosyltransferase, EC 2.4.2.1, 2.4.2.15
   Phosphate + Inosine <-> HYXN + Ribose 1-phosphate  (cytosol)
   Genes: DESTER_RS06150 and DESTER_RS04785

2. IMP:diphosphate phospho-D-ribosyltransferase, EC 2.4.2.8
   PRPP + HYXN -> PPi + H+ + IMP  (cytosol)
   Genes: DESTER_RS05320

3. IMP:L-aspartate ligase (GDP-forming), EC 6.3.4.4
   GTP + L-Aspartate + IMP -> Phosphate + GDP + 2 H+ + Adenylosuccinate  (cytosol)
   Genes: DESTER_RS00095

4. N6-(1,2-dicarboxyethyl)AMP AMP-lyase (fumarate-forming), EC 4.3.2.2
   Adenylosuccinate <-> AMP + Fumarate  (cytosol)
   Genes: DESTER_RS04700

5. 1-(5'-Phosphoribosyl)-5-amino-4-(N-succinocarboxamide)-imidazole AMP-lyase, EC 4.3.2.2
   SAICAR <-> H+ + Fumarate + AICAR  (cytosol)
   Genes: DESTER_RS04700

6. 10-Formyltetrahydrofolate:5'-phosphoribosyl-5-amino-4-imidazolecarboxamide formyltransferase, EC 2.1.2.3
   10-Formyltetrahydrofolate + AICAR <-> Tetrahydrofolate + FAICAR  (cytosol)
   Genes: DESTER_RS05045

7. 10-Formyltetrahydrofolate:5'-phosphoribosylglycinamide formyltransferase, EC 2.1.2.2
   10-Formyltetrahydrofolate + GAR <-> H+ + Tetrahydrofolate + N-Formyl-GAR  (cytosol)
   Genes: DESTER_RS06140

8. 5'-Phosphoribosylformylglycinamide:L-glutamine amido-ligase (ADP-forming), EC 6.3.5.3
   H2O + ATP + L-Glutamine + N-Formyl-GAR -> ADP + Phosphate + L-Glutamate + H+ + 5'-Phosphoribosylformylglycinamidine  (cytosol)
   Genes: DESTER_RS05295 and DESTER_RS03735 and DESTER_RS03730

9. 2-(Formamido)-N1-(5-phosphoribosyl)acetamidine cyclo-ligase (ADP-forming), EC 6.3.3.1
   ATP + 5'-Phosphoribosylformylglycinamidine <-> ADP + Phosphate + H+ + AIR  (cytosol)
   Genes: DESTER_RS06135

10. IMP 1,2-hydrolase (decyclizing), EC 2.1.2.3, 3.5.4.10
   H2O + IMP <-> FAICAR  (cytosol)
   Genes: DESTER_RS05045

11. IMP:NAD+ oxidoreductase, EC 1.1.1.205
   H2O + NAD + IMP <-> NADH + H+ + XMP  (cytosol)
   Genes: DESTER_RS07795

12. Xanthosine-5'-phosphate:L-glutamine amido-ligase (AMP-forming), EC 6.3.5.2
   H2O + ATP + L-Glutamine + XMP -> PPi + AMP + L-Glutamate + 3 H+ + GMP  (cytosol)
   Genes: DESTER_RS00340

13. ATP:guanosine 5'-phosphotransferase, EC 2.7.1.73
   ATP + Guanosine <-> ADP + H+ + GMP  (cytosol)
   Genes: DESTER_RS00190

14. ATP:GMP phosphotransferase, EC 2.7.4.8
   ATP + H+ + GMP <-> ADP + GDP  (cytosol)
   Genes: DESTER_RS00915

15. ATP:inosine 5'-phosphotransferase, EC 2.7.1.73
   ATP + Inosine <-> ADP + H+ + IMP  (cytosol)
   Genes: DESTER_RS00190

16. Deoxyinosine:orthophosphate ribosyltransferase, EC 2.4.2.1, 2.4.2.4
   Phosphate + Deoxyinosine <-> HYXN + deoxyribose-1-phosphate  (cytosol)
   Genes: DESTER_RS06150 and DESTER_RS04785

17. Deoxyadenosine:orthophosphate ribosyltransferase, EC 2.4.2.1
   Phosphate + Deoxyadenosine <-> Adenine + deoxyribose-1-phosphate  (cytosol)
   Genes: DESTER_RS06150 and DESTER_RS04785

18. AMP:diphosphate phospho-D-ribosyltransferase, EC 2.4.2.7, 2.4.2.8
   PRPP + Adenine -> PPi + AMP + H+  (cytosol)
   Genes: DESTER_RS05945

19. Adenosine:phosphate alpha-D-ribosyltransferase, EC 2.4.2.1
   Phosphate + Adenosine <-> Adenine + Ribose 1-phosphate  (cytosol)
   Genes: DESTER_RS06150 and DESTER_RS04785

20. guanosine:phosphate alpha-D-ribosyltransferase, EC 2.4.2.1, 2.4.2.15
   Phosphate + Guanosine <-> Guanine + Ribose 1-phosphate  (cytosol)
   Genes: DESTER_RS06150 and DESTER_RS04785

21. GMP:diphosphate 5-phospho-alpha-D-ribosyltransferase, EC 2.4.2.22, 2.4.2.7, 2.4.2.8
   PRPP + Guanine -> PPi + H+ + GMP  (cytosol)
   Genes: DESTER_RS05320

22. Deoxyguanosine:orthophosphate ribosyltransferase, EC 2.4.2.1, 2.4.2.4
   Phosphate + Deoxyguanosine <-> Guanine + deoxyribose-1-phosphate  (cytosol)
   Genes: DESTER_RS06150 and DESTER_RS04785

23. Xanthosine:orthophosphate ribosyltransferase, EC 2.4.2.-, 2.4.2.1
   Phosphate + Xanthosine <-> XAN + Ribose 1-phosphate  (cytosol)
   Genes: DESTER_RS06150 and DESTER_RS04785

24. XMP:pyrophosphate phosphoribosyltransferase, EC 2.4.2.22, 2.4.2.8
   PRPP + XAN -> PPi + H+ + XMP  (cytosol)
   Genes: DESTER_RS05320

25. ATP:adenylylsulfate 3'-phosphotransferase, EC 2.7.1.25
   ATP + APS <-> ADP + 3-phosphoadenylylsulfate + H+  (cytosol)
   Genes: DESTER_RS06925

26. ATP:AMP phosphotransferase, EC 2.7.4.3
   ATP + AMP + H+ <-> 2 ADP  (cytosol)
   Genes: DESTER_RS01100

27. 1-(5-Phospho-D-ribosyl)-5-amino-4-imidazolecarboxylate carboxy-lyase, EC 4.1.1.21
   H+ + 5'-Phosphoribosyl-4-carboxy-5-aminoimidazole -> CO2 + AIR  (cytosol)
   Genes: DESTER_RS00295 or DESTER_RS00295

28. 2'-Deoxyguanosine 5'-triphosphate:oxydized-thioredoxin 2'-oxidoreductase, EC 1.17.4.2
   GTP + trdrd -> H2O + dGTP + trdox  (cytosol)
   Genes: DESTER_RS01280 and DESTER_RS01285

29. dGTP triphosphohydrolase, EC 3.1.5.1
   H2O + dGTP <-> Deoxyguanosine + Triphosphate  (cytosol)
   Genes: DESTER_RS00320

30. ATP:dGDP phosphotransferase, EC 2.7.4.6
   ATP + dGDP <-> ADP + dGTP  (cytosol)
   Genes: DESTER_RS05580

31. rxn04457
   5-Hydroxy-2-oxo-4-ureido-2,5-dihydro-1H-imidazole-5-carboxylate -> CO2 + (R)-Allantoin  (cytosol)

32. 5-phosphoribosylamine:diphosphate phospho-alpha-D-ribosyltransferase (glutamate-amidating), EC 2.4.2.14
   H2O + L-Glutamine + PRPP -> PPi + L-Glutamate + H+ + 5-Phosphoribosylamine  (cytosol)
   Genes: DESTER_RS06575

33. 5-Phospho-D-ribosylamine:glycine ligase (ADP-forming), EC 6.3.4.13
   ATP + Glycine + 5-Phosphoribosylamine -> ADP + Phosphate + H+ + GAR  (cytosol)
   Genes: DESTER_RS02175

34. ATP:GDP phosphotransferase, EC 2.7.4.6
   ATP + GDP <-> ADP + GTP  (cytosol)
   Genes: DESTER_RS05580

35. ATP:(d)GMP phosphotransferase, EC 2.7.4.12, 2.7.4.8
   ATP + H+ + dGMP <-> ADP + dGDP  (cytosol)
   Genes: DESTER_RS00915

36. 1-(5-Phosphoribosyl)-5-amino-4-carboxyimidazole:L-aspartate ligase (ADP-forming), EC 6.3.2.6
   ATP + L-Aspartate + 5'-Phosphoribosyl-4-carboxy-5-aminoimidazole -> ADP + Phosphate + H+ + SAICAR  (cytosol)
   Genes: DESTER_RS06580

37. ATP:IDP phosphotransferase, EC 2.7.4.6
   ATP + IDP <-> ADP + ITP  (cytosol)
   Genes: DESTER_RS05580

38. ADPribose ribophosphohydrolase, EC 3.6.1.-, 3.6.1.13, 3.6.1.21
   H2O + ADPribose -> AMP + 2 H+ + ribose-5-phosphate  (cytosol)
   Genes: DESTER_RS07495

39. 2'-Deoxyadenosine 5'-diphosphate:oxidized-thioredoxin 2'-oxidoreductase, EC 1.17.4.1
   ADP + trdrd -> H2O + dADP + trdox  (cytosol)
   Genes: DESTER_RS01315 or DESTER_RS01310

40. ATP:dAMP phosphotransferase, EC 2.7.4.11, 2.7.4.3
   ATP + H+ + dAMP <-> ADP + dADP  (cytosol)
   Genes: DESTER_RS01100

41. ATP:dADP phosphotransferase, EC 2.7.4.6
   ATP + dADP <-> ADP + dATP  (cytosol)
   Genes: DESTER_RS05580

42. ATP:GTP 3'-diphosphotransferase, EC 2.7.6.5
   ATP + GTP <-> AMP + 2 H+ + Guanosine 5'-triphosphate,3'-diphosphate  (cytosol)
   Genes: DESTER_RS00055

43. 2'-Deoxyguanosine 5'-diphosphate:oxidized-thioredoxin 2'-oxidoreductase, EC 1.17.4.1
   GDP + trdrd -> H2O + dGDP + trdox  (cytosol)
   Genes: DESTER_RS01315 or DESTER_RS01310

44. 2'-Deoxyadenosine 5'-triphosphate:oxydized-thioredoxin 2'-oxidoreductase, EC 1.17.4.2
   ATP + trdrd -> H2O + dATP + trdox  (cytosol)
   Genes: DESTER_RS01280 and DESTER_RS01285

Genes: DESTER_RS05320, DESTER_RS06150, DESTER_RS04785, DESTER_RS04700, DESTER_RS06925, DESTER_RS01100, DESTER_RS00295, DESTER_RS00340, DESTER_RS01280, DESTER_RS01285, DESTER_RS05945, DESTER_RS06575, DESTER_RS05580, DESTER_RS00095, DESTER_RS00320, DESTER_RS00915, DESTER_RS06580, DESTER_RS05045, DESTER_RS07495, DESTER_RS02175, DESTER_RS01315, DESTER_RS01310, DESTER_RS00190, DESTER_RS00055, DESTER_RS06135, DESTER_RS07795, DESTER_RS05295, DESTER_RS03735, DESTER_RS03730, DESTER_RS06140

Subsystem: Purine metabolism